Streptomycin biosynthesis in Pectobacterium sp. (strain SCC3193)
Subsystem of Path2Models BMID000000142797, a genome-scale metabolic model of Pectobacterium sp. (strain SCC3193). It holds 8 reactions and 9 genes.
The model assigns no subsystems; reactions are grouped by the KEGG pathway of their KEGG reaction, so a group may be only a fragment of its pathway. Arrows are two-way because the pipeline did not curate directions.

1. ATP:D-glucose 6-phosphotransferase (MNXR2720_i), EC 2.7.1.1, 2.7.1.2
   H(+) + beta-D-glucose 6-phosphate(2-) + ADP <=> ATP + D-glucopyranose  (intracellular)
   Genes: W5S_3044

2. 1D-myo-Inositol 3-phosphate phosphohydrolase (MNXR3546_i), EC 3.1.3.25
   H2O + 1D-myo-inositol 3-phosphate(2-) <=> myo-inositol + phosphate  (intracellular)
   Genes: W5S_1151

3. myo-Inositol:NAD+ 2-oxidoreductase (MNXR3109_i), EC 1.1.1.18
   H(+) + NADH(2-) + 2,4,6/3,5-pentahydroxycyclohexanone <=> myo-inositol + NAD(+)  (intracellular)
   Genes: W5S_0941 or W5S_2985

4. dTDP-6-deoxy-L-talose:NADP+ 4-oxidoreductase (MNXR19172_i), EC 1.1.1.133, 1.1.1.134
   H(+) + dTDP-4-dehydro-6-deoxy-L-mannose(2-) + NADPH <=> NADP(+) + dTDP-6-deoxy-beta-L-mannose  (intracellular)
   Genes: W5S_3003

5. dTDP-4-dehydro-6-deoxy-D-glucose 3,5-epimerase (MNXR20325_i), EC 5.1.3.13
   dTDP-4-dehydro-6-deoxy-L-mannose(2-) <=> dTDP-4-dehydro-6-deoxy-alpha-D-glucose  (intracellular)
   Genes: W5S_3002

6. dTDPglucose 4,6-hydro-lyase (MNXR5009_i), EC 4.2.1.46
   H2O + dTDP-4-dehydro-6-deoxy-alpha-D-glucose <=> dTDP-alpha-D-glucose  (intracellular)
   Genes: W5S_4361

7. dTTP:alpha-D-glucose-1-phosphate thymidylyltransferase (MNXR31449_i), EC 2.7.7.24, 2.7.7.33
   H(+) + diphosphate(3-) + dTDP-alpha-D-glucose <=> H(+) + dTTP(3-) + alpha-D-glucose 1-phosphate(2-)  (intracellular)
   Genes: W5S_3001

8. alpha-D-Glucose 1-phosphate 1,6-phosphomutase (MNXR53829_i), EC 5.4.2.2, 5.4.2.5
   beta-D-glucose 6-phosphate(2-) <=> alpha-D-glucose 1-phosphate(2-)  (intracellular)
   Genes: W5S_3110